Pathway: Riboflavin metabolism - Polynucleobacter sp. HIN6
KEGG pathway polh00740
Organism: Polynucleobacter sp. HIN6 (Prokaryotes > Bacteria > Betaproteobacteria > Polynucleobacter)
The steps and any description are KEGG's general ones. This genome's genes are matched to them by orthology.
Only part of this genome's gene assignments is listed here.
Class: Metabolism > Metabolism of cofactors and vitamins

## Reactions
* GTP => 2,5-Diamino-6-(5-phospho-D-ribosylamino)pyrimidin-4(3H)-one. GTP + 4 H2O <=> Formate + 2,5-Diamino-6-(5-phospho-D-ribosylamino)pyrimidin-4(3H)-one + 2 Orthophosphate (R00425, EC 3.5.4.25). Catalysed by 3,4-dihydroxy 2-butanone 4-phosphate synthase / GTP cyclohydrolase II: ribBA (PHIN6_02440).
* D-Ribulose 5-phosphate => L-3,4-Dihydroxybutan-2-one 4-phosphate. D-Ribulose 5-phosphate <=> L-3,4-Dihydroxybutan-2-one 4-phosphate + Formate (R07281, EC 4.1.99.12). Catalysed by 3,4-dihydroxy 2-butanone 4-phosphate synthase / GTP cyclohydrolase II: ribBA.
